Fatty acid biosynthesis - Sphingomonas sp. M1-B02
KEGG pathway spmb00061
Organism: Sphingomonas sp. M1-B02 (Prokaryotes > Bacteria > Alphaproteobacteria > Sphingomonas)
Derived from the reference map by orthology, which does not show that the pathway is active here.
Only part of this genome's gene assignments is listed here.
Class: Metabolism > Lipid metabolism

Fatty acid biosynthesis, elongation (module M00083, complete in this genome)
(1) Acetyl-[acyl-carrier protein] + Malonyl-[acyl-carrier protein] => Acetoacetyl-[acp]. Acetyl-[acyl-carrier protein] + Malonyl-[acyl-carrier protein] <=> Acetoacetyl-[acp] + CO2 + Acyl-carrier protein (R04355, EC 2.3.1.179). Catalysed by 3-oxoacyl-[acyl-carrier-protein] synthase II: fabF (OKW87_05285).
(2) Acetoacetyl-[acp] <=> (3R)-3-Hydroxybutanoyl-[acyl-carrier protein]. (3R)-3-Hydroxybutanoyl-[acyl-carrier protein] + NADP+ <=> Acetoacetyl-[acp] + NADPH + H+ (R04533, EC 1.1.1.100). Catalysed by 3-oxoacyl-[acyl-carrier protein] reductase: OKW87_05540.
(3) (3R)-3-Hydroxybutanoyl-[acyl-carrier protein] <=> But-2-enoyl-[acyl-carrier protein]. (3R)-3-Hydroxybutanoyl-[acyl-carrier protein] <=> But-2-enoyl-[acyl-carrier protein] + H2O (R04428, EC 4.2.1.59). Catalysed by 3-hydroxyacyl-[acyl-carrier-protein] dehydratase: fabZ (OKW87_03670).
(4) But-2-enoyl-[acyl-carrier protein] <=> Butyryl-[acp]. Butyryl-[acp] + NAD+ <=> But-2-enoyl-[acyl-carrier protein] + NADH + H+ (R04429, EC 1.3.1.9). Catalysed by enoyl-[acyl-carrier protein] reductase I: fabI (OKW87_12805). Alternatively: Butyryl-[acp] + NADP+ <=> But-2-enoyl-[acyl-carrier protein] + NADPH + H+ (R04430, EC 1.3.1.10). Catalysed by enoyl-[acyl-carrier protein] reductase I: fabI.
(5) Butyryl-[acp] + Malonyl-[acyl-carrier protein] => 3-Oxohexanoyl-[acp]. Butyryl-[acp] + Malonyl-[acyl-carrier protein] <=> 3-Oxohexanoyl-[acp] + CO2 + Acyl-carrier protein (R04952, EC 2.3.1.179). Catalysed by 3-oxoacyl-[acyl-carrier-protein] synthase II: fabF.
(6) 3-Oxohexanoyl-[acp] <=> (3R)-3-Hydroxyhexanoyl-[acyl-carrier protein]. (3R)-3-Hydroxyhexanoyl-[acyl-carrier protein] + NADP+ <=> 3-Oxohexanoyl-[acp] + NADPH + H+ (R04953, EC 1.1.1.100). Catalysed by 3-oxoacyl-[acyl-carrier protein] reductase: OKW87_05540.
(7) (3R)-3-Hydroxyhexanoyl-[acyl-carrier protein] <=> trans-Hex-2-enoyl-[acp]. (3R)-3-Hydroxyhexanoyl-[acyl-carrier protein] <=> trans-Hex-2-enoyl-[acp] + H2O (R04954, EC 4.2.1.59). Catalysed by 3-hydroxyacyl-[acyl-carrier-protein] dehydratase: fabZ.
(8) trans-Hex-2-enoyl-[acp] <=> Hexanoyl-[acp]. Hexanoyl-[acp] + NAD+ <=> trans-Hex-2-enoyl-[acp] + NADH + H+ (R04955, EC 1.3.1.9). Catalysed by enoyl-[acyl-carrier protein] reductase I: fabI. Alternatively: Hexanoyl-[acp] + NADP+ <=> trans-Hex-2-enoyl-[acp] + NADPH + H+ (R04956, EC 1.3.1.10). Catalysed by enoyl-[acyl-carrier protein] reductase I: fabI.
(9) Hexanoyl-[acp] + Malonyl-[acyl-carrier protein] => 3-Oxooctanoyl-[acp]. Hexanoyl-[acp] + Malonyl-[acyl-carrier protein] <=> 3-Oxooctanoyl-[acp] + CO2 + Acyl-carrier protein (R04957, EC 2.3.1.179). Catalysed by 3-oxoacyl-[acyl-carrier-protein] synthase II: fabF.
(10) 3-Oxooctanoyl-[acp] <=> (3R)-3-Hydroxyoctanoyl-[acyl-carrier protein]. (3R)-3-Hydroxyoctanoyl-[acyl-carrier protein] + NADP+ <=> 3-Oxooctanoyl-[acp] + NADPH + H+ (R04536, EC 1.1.1.100). Catalysed by 3-oxoacyl-[acyl-carrier protein] reductase: OKW87_05540.
(11) (3R)-3-Hydroxyoctanoyl-[acyl-carrier protein] <=> trans-Oct-2-enoyl-[acp]. (3R)-3-Hydroxyoctanoyl-[acyl-carrier protein] <=> trans-Oct-2-enoyl-[acp] + H2O (R04537, EC 4.2.1.59). Catalysed by 3-hydroxyacyl-[acyl-carrier-protein] dehydratase: fabZ.
(12) trans-Oct-2-enoyl-[acp] <=> Octanoyl-[acp]. Octanoyl-[acp] + NAD+ <=> trans-Oct-2-enoyl-[acp] + NADH + H+ (R04958, EC 1.3.1.9). Catalysed by enoyl-[acyl-carrier protein] reductase I: fabI. Alternatively: Octanoyl-[acp] + NADP+ <=> trans-Oct-2-enoyl-[acp] + NADPH + H+ (R04959, EC 1.3.1.10). Catalysed by enoyl-[acyl-carrier protein] reductase I: fabI.
(13) Octanoyl-[acp] + Malonyl-[acyl-carrier protein] => 3-Oxodecanoyl-[acp]. Octanoyl-[acp] + Malonyl-[acyl-carrier protein] <=> 3-Oxodecanoyl-[acp] + CO2 + Acyl-carrier protein (R04960, EC 2.3.1.179). Catalysed by 3-oxoacyl-[acyl-carrier-protein] synthase II: fabF.
(14) 3-Oxodecanoyl-[acp] <=> (3R)-3-Hydroxydecanoyl-[acyl-carrier protein]. (3R)-3-Hydroxydecanoyl-[acyl-carrier protein] + NADP+ <=> 3-Oxodecanoyl-[acp] + NADPH (R04534, EC 1.1.1.100). Catalysed by 3-oxoacyl-[acyl-carrier protein] reductase: OKW87_05540.
(15) (3R)-3-Hydroxydecanoyl-[acyl-carrier protein] <=> trans-Dec-2-enoyl-[acp]. (3R)-3-Hydroxydecanoyl-[acyl-carrier protein] <=> trans-Dec-2-enoyl-[acp] + H2O (R04535, EC 4.2.1.59). Catalysed by 3-hydroxyacyl-[acyl-carrier-protein] dehydratase: fabZ.
(16) trans-Dec-2-enoyl-[acp] <=> Decanoyl-[acp]. Decanoyl-[acp] + NAD+ <=> trans-Dec-2-enoyl-[acp] + NADH + H+ (R04961, EC 1.3.1.9). Catalysed by enoyl-[acyl-carrier protein] reductase I: fabI. Alternatively: Decanoyl-[acp] + NADP+ <=> trans-Dec-2-enoyl-[acp] + NADPH + H+ (R04962, EC 1.3.1.10). Catalysed by enoyl-[acyl-carrier protein] reductase I: fabI.
(17) Decanoyl-[acp] + Malonyl-[acyl-carrier protein] => 3-Oxododecanoyl-[acp]. Decanoyl-[acp] + Malonyl-[acyl-carrier protein] <=> 3-Oxododecanoyl-[acp] + CO2 + Acyl-carrier protein (R04963, EC 2.3.1.179). Catalysed by 3-oxoacyl-[acyl-carrier-protein] synthase II: fabF.
(18) 3-Oxododecanoyl-[acp] <=> (3R)-3-Hydroxydodecanoyl-[acyl-carrier protein]. (3R)-3-Hydroxydodecanoyl-[acyl-carrier protein] + NADP+ <=> 3-Oxododecanoyl-[acp] + NADPH + H+ (R04964, EC 1.1.1.100). Catalysed by 3-oxoacyl-[acyl-carrier protein] reductase: OKW87_05540.
(19) (3R)-3-Hydroxydodecanoyl-[acyl-carrier protein] <=> trans-Dodec-2-enoyl-[acp]. (3R)-3-Hydroxydodecanoyl-[acyl-carrier protein] <=> trans-Dodec-2-enoyl-[acp] + H2O (R04965, EC 4.2.1.59). Catalysed by 3-hydroxyacyl-[acyl-carrier-protein] dehydratase: fabZ.
(20) trans-Dodec-2-enoyl-[acp] <=> Dodecanoyl-[acyl-carrier protein]. Dodecanoyl-[acyl-carrier protein] + NAD+ <=> trans-Dodec-2-enoyl-[acp] + NADH + H+ (R04724, EC 1.3.1.9). Catalysed by enoyl-[acyl-carrier protein] reductase I: fabI. Alternatively: Dodecanoyl-[acyl-carrier protein] + NADP+ <=> trans-Dodec-2-enoyl-[acp] + NADPH + H+ (R04725, EC 1.3.1.10). Catalysed by enoyl-[acyl-carrier protein] reductase I: fabI.
(21) Dodecanoyl-[acyl-carrier protein] + Malonyl-[acyl-carrier protein] => 3-Oxotetradecanoyl-[acp]. Dodecanoyl-[acyl-carrier protein] + Malonyl-[acyl-carrier protein] <=> 3-Oxotetradecanoyl-[acp] + CO2 + Acyl-carrier protein (R04726, EC 2.3.1.179). Catalysed by 3-oxoacyl-[acyl-carrier-protein] synthase II: fabF.
(22) 3-Oxotetradecanoyl-[acp] <=> (3R)-3-Hydroxytetradecanoyl-[acyl-carrier protein]. (3R)-3-Hydroxytetradecanoyl-[acyl-carrier protein] + NADP+ <=> 3-Oxotetradecanoyl-[acp] + NADPH + H+ (R04566, EC 1.1.1.100). Catalysed by 3-oxoacyl-[acyl-carrier protein] reductase: OKW87_05540.
(23) (3R)-3-Hydroxytetradecanoyl-[acyl-carrier protein] <=> trans-Tetradec-2-enoyl-[acp]. (3R)-3-Hydroxytetradecanoyl-[acyl-carrier protein] <=> trans-Tetradec-2-enoyl-[acp] + H2O (R04568, EC 4.2.1.59). Catalysed by 3-hydroxyacyl-[acyl-carrier-protein] dehydratase: fabZ.
(24) trans-Tetradec-2-enoyl-[acp] <=> Tetradecanoyl-[acp]. Tetradecanoyl-[acp] + NAD+ <=> trans-Tetradec-2-enoyl-[acp] + NADH + H+ (R04966, EC 1.3.1.9). Catalysed by enoyl-[acyl-carrier protein] reductase I: fabI. Alternatively: Tetradecanoyl-[acp] + NADP+ <=> trans-Tetradec-2-enoyl-[acp] + NADPH + H+ (R04967, EC 1.3.1.10). Catalysed by enoyl-[acyl-carrier protein] reductase I: fabI.
(25) Tetradecanoyl-[acp] + Malonyl-[acyl-carrier protein] => 3-Oxohexadecanoyl-[acp]. Tetradecanoyl-[acp] + Malonyl-[acyl-carrier protein] <=> 3-Oxohexadecanoyl-[acp] + CO2 + Acyl-carrier protein (R04968, EC 2.3.1.179). Catalysed by 3-oxoacyl-[acyl-carrier-protein] synthase II: fabF.
(26) 3-Oxohexadecanoyl-[acp] <=> (3R)-3-Hydroxypalmitoyl-[acyl-carrier protein]. (3R)-3-Hydroxypalmitoyl-[acyl-carrier protein] + NADP+ <=> 3-Oxohexadecanoyl-[acp] + NADPH + H+ (R04543, EC 1.1.1.100). Catalysed by 3-oxoacyl-[acyl-carrier protein] reductase: OKW87_05540.
(27) (3R)-3-Hydroxypalmitoyl-[acyl-carrier protein] <=> trans-Hexadec-2-enoyl-[acp]. (3R)-3-Hydroxypalmitoyl-[acyl-carrier protein] <=> trans-Hexadec-2-enoyl-[acp] + H2O (R04544, EC 4.2.1.59). Catalysed by 3-hydroxyacyl-[acyl-carrier-protein] dehydratase: fabZ.
(28) trans-Hexadec-2-enoyl-[acp] <=> Hexadecanoyl-[acp]. Hexadecanoyl-[acp] + NAD+ <=> trans-Hexadec-2-enoyl-[acp] + NADH + H+ (R04969, EC 1.3.1.9). Catalysed by enoyl-[acyl-carrier protein] reductase I: fabI. Alternatively: Hexadecanoyl-[acp] + NADP+ <=> trans-Hexadec-2-enoyl-[acp] + NADPH + H+ (R04970, EC 1.3.1.10). Catalysed by enoyl-[acyl-carrier protein] reductase I: fabI.

Further reactions
- Acetyl-CoA <=> Malonyl-CoA. ATP + Acetyl-CoA + HCO3- <=> ADP + Orthophosphate + Malonyl-CoA (R00742, EC 6.4.1.2). Catalysed by acetyl-CoA carboxylase, biotin carboxylase subunit: accC (OKW87_16825); acetyl-CoA carboxylase carboxyl transferase subunit beta: accD (OKW87_03440); acetyl-CoA carboxylase biotin carboxyl carrier protein: accB (OKW87_16830).
- Hexadecanoic acid => Palmitoyl-CoA. ATP + Hexadecanoic acid + CoA <=> AMP + Palmitoyl-CoA + Diphosphate (R01280, EC 6.2.1.3). Catalysed by long-chain-fatty-acid---CoA ligase: OKW87_07180.
- Acyl-[acyl-carrier protein] + Malonyl-[acyl-carrier protein] => 3-Oxoacyl-[acyl-carrier protein]. Acyl-[acyl-carrier protein] + Malonyl-[acyl-carrier protein] <=> 3-Oxoacyl-[acyl-carrier protein] + CO2 + Acyl-carrier protein (R02768, EC 2.3.1.179). Catalysed by 3-oxoacyl-[acyl-carrier-protein] synthase II: fabF.
- 3-Oxoacyl-[acyl-carrier protein] <=> (3R)-3-Hydroxyacyl-[acyl-carrier protein]. (3R)-3-Hydroxyacyl-[acyl-carrier protein] + NADP+ <=> 3-Oxoacyl-[acyl-carrier protein] + NADPH + H+ (R02767, EC 1.1.1.100). Catalysed by 3-oxoacyl-[acyl-carrier protein] reductase: OKW87_05540.
- (3R)-3-Hydroxyacyl-[acyl-carrier protein] <=> trans-2,3-Dehydroacyl-[acyl-carrier protein]. (3R)-3-Hydroxyacyl-[acyl-carrier protein] <=> trans-2,3-Dehydroacyl-[acyl-carrier protein] + H2O (R10208, EC 4.2.1.59). Catalysed by 3-hydroxyacyl-[acyl-carrier-protein] dehydratase: fabZ.
- trans-2,3-Dehydroacyl-[acyl-carrier protein] <=> Acyl-[acyl-carrier protein]. Acyl-[acyl-carrier protein] + NAD+ <=> trans-2,3-Dehydroacyl-[acyl-carrier protein] + NADH + H+ (R01403, EC 1.3.1.9). Catalysed by enoyl-[acyl-carrier protein] reductase I: fabI.
- trans-2,3-Dehydroacyl-[acyl-carrier protein] <=> Acyl-[acyl-carrier protein]. Acyl-[acyl-carrier protein] + NADP+ <=> trans-2,3-Dehydroacyl-[acyl-carrier protein] + NADPH + H+ (R01404, EC 1.3.1.10). Catalysed by enoyl-[acyl-carrier protein] reductase I: fabI.
- Hexadecanoyl-[acp] + Malonyl-[acyl-carrier protein] => 3-Oxostearoyl-[acp]. Hexadecanoyl-[acp] + Malonyl-[acyl-carrier protein] <=> 3-Oxostearoyl-[acp] + Acyl-carrier protein + CO2 (R07762, EC 2.3.1.179). Catalysed by 3-oxoacyl-[acyl-carrier-protein] synthase II: fabF.
- 3-Oxostearoyl-[acp] <=> (3R)-3-Hydroxyoctadecanoyl-[acyl-carrier protein]. 3-Oxostearoyl-[acp] + NADPH + H+ <=> (3R)-3-Hydroxyoctadecanoyl-[acyl-carrier protein] + NADP+ (R07763, EC 1.1.1.100). Catalysed by 3-oxoacyl-[acyl-carrier protein] reductase: OKW87_05540.
- (3R)-3-Hydroxyoctadecanoyl-[acyl-carrier protein] <=> (2E)-Octadecenoyl-[acp]. (3R)-3-Hydroxyoctadecanoyl-[acyl-carrier protein] <=> (2E)-Octadecenoyl-[acp] + H2O (R07764, EC 2.3.1.-, 4.2.1.-). Catalysed by 3-hydroxyacyl-[acyl-carrier-protein] dehydratase: fabZ.
- (2E)-Octadecenoyl-[acp] <=> Octadecanoyl-[acyl-carrier protein]. (2E)-Octadecenoyl-[acp] + NADH + H+ <=> Octadecanoyl-[acyl-carrier protein] + NAD+ (R07765, EC 1.3.1.9). Catalysed by enoyl-[acyl-carrier protein] reductase I: fabI.
- Long-chain fatty acid => Long-chain acyl-CoA. ATP + Long-chain fatty acid + CoA <=> AMP + Diphosphate + Long-chain acyl-CoA (R00390, EC 6.2.1.3). Catalysed by long-chain-fatty-acid---CoA ligase: OKW87_07180.

Modules complete in this genome
- beta-Oxidation, acyl-CoA synthesis (M00086)
- Fatty acid biosynthesis, elongation (M00083)
